Tryptophan metabolism in Yersinia enterocolitica serotype O:8 / biotype 1B (strain 8081)
Subsystem of Path2Models BMID000000141008, a genome-scale metabolic model of Yersinia enterocolitica serotype O:8 / biotype 1B (strain 8081). It holds 6 reactions and 6 genes.
The model assigns no subsystems; reactions are grouped by the KEGG pathway of their KEGG reaction, so a group may be only a fragment of its pathway. Arrows are two-way because the pipeline did not curate directions.

1. (S)-3-Hydroxybutanoyl-CoA hydro-lyase (MNXR1863_i), EC 4.2.1.-, 4.2.1.116, 4.2.1.17, 4.2.1.55
   H2O + crotonoyl-CoA(4-) <=> (S)-3-hydroxybutanoyl-CoA(4-)  (intracellular)
   Genes: YE0268 or YE1277
   KEGG R03026

2. (S)-3-Hydroxybutanoyl-CoA:NAD+ oxidoreductase (MNXR2899_i), EC 1.1.1.157, 1.1.1.211, 1.1.1.35
   H(+) + NADH(2-) + acetoacetyl-CoA(4-) <=> (S)-3-hydroxybutanoyl-CoA(4-) + NAD(+)  (intracellular)
   Genes: YE0268 or YE1277
   KEGG R01975

3. 2-oxoadipate dehydrogenase complex (MNXR103_i), EC 1.2.1.52, 1.2.4.2, 1.8.1.4, 2.3.1.61
   CoA + 2-oxoadipate(2-) + NAD(+) <=> NADH(2-) + CO(2) + glutaryl-CoA(5-)  (intracellular)
   Genes: YE2944
   KEGG R01933

4. 3-(indol-3-yl)pyruvate carboxy-lyase [(2-indol-3-yl)acetaldehyde-forming] (MNXR3106_i), EC 4.1.1.43, 4.1.1.74
   H(+) + 3-(indol-3-yl)pyruvate <=> CO(2) + indole-3-acetaldehyde  (intracellular)
   Genes: YE1222
   KEGG R01974

5. R02670 (MNXR46091_i), EC 1.11.1.21, 1.11.1.6
   2 H(+) + 2 hydrogen peroxide + 2 superoxide + Cinnavalininate <=> 2 3-hydroxyanthranilate + 4 dioxygen  (intracellular)
   Genes: YE1380
   KEGG R02670

6. L-tryptophan indole-lyase (deaminating; pyruvate-forming) (MNXR5136_i), EC 4.1.99.1
   H2O + L-tryptophan zwitterion <=> NH4(+) + pyruvate + indole  (intracellular)
   Genes: YE0650
   KEGG R00673

Genes: YE0268, YE1277, YE1380, YE1222, YE2944, YE0650